A KEGG organism pathway
Organism: Streptomyces sp. SirexAA-E (Prokaryotes > Bacteria > Actinomycetota > Streptomyces)
Genes are placed on KEGG's reference pathway by orthology. The organism may not use every step.

## Reaction sequence 1
Step 1: L-Glutamate => L-Glutamyl-tRNA(Glu). tRNA(Glu) + L-Glutamate + ATP <=> L-Glutamyl-tRNA(Glu) + Diphosphate + AMP (R05578, EC 6.1.1.17). Catalysed by glutamyl-tRNA synthetase: SACTE_4768.
Step 2: L-Glutamyl-tRNA(Glu) => (S)-4-Amino-5-oxopentanoate. L-Glutamyl-tRNA(Glu) + NADPH + H+ <=> (S)-4-Amino-5-oxopentanoate + tRNA(Glu) + NADP+ (R04109, EC 1.2.1.70). Catalysed by glutamyl-tRNA reductase: SACTE_2780.
Step 3: (S)-4-Amino-5-oxopentanoate => 5-Aminolevulinate. 5-Aminolevulinate <=> (S)-4-Amino-5-oxopentanoate (R02272, EC 5.4.3.8). Catalysed by glutamate-1-semialdehyde 2,1-aminomutase: SACTE_2731.
Step 4: 5-Aminolevulinate => Porphobilinogen. 2 5-Aminolevulinate <=> Porphobilinogen + 2 H2O (R00036, EC 4.2.1.24). Catalysed by porphobilinogen synthase: SACTE_2777.
Step 5: Porphobilinogen => Hydroxymethylbilane. 4 Porphobilinogen + H2O <=> Hydroxymethylbilane + 4 Ammonia (R00084, EC 2.5.1.61). Catalysed by hydroxymethylbilane synthase: SACTE_2779, SACTE_6475.
Step 6: Hydroxymethylbilane => Uroporphyrinogen III. Hydroxymethylbilane <=> Uroporphyrinogen III + H2O (R03165, EC 4.2.1.75). Catalysed by uroporphyrinogen-III synthase: SACTE_2436; uroporphyrinogen III methyltransferase / synthase: SACTE_2778.
Step 7: Uroporphyrinogen III => Coproporphyrinogen III. Uroporphyrinogen III <=> Coproporphyrinogen III + 4 CO2 (R03197, EC 4.1.1.37). Catalysed by uroporphyrinogen decarboxylase: SACTE_5259.
Step 8: Coproporphyrinogen III => Protoporphyrinogen IX. Coproporphyrinogen III + 2 S-Adenosyl-L-methionine <=> Protoporphyrinogen IX + 2 CO2 + 2 L-Methionine + 2 5'-Deoxyadenosine (R06895, EC 1.3.98.3). Catalysed by oxygen-independent coproporphyrinogen III oxidase: SACTE_5936.
Step 9: Protoporphyrinogen IX => Protoporphyrin. Protoporphyrinogen IX + 3 Oxygen <=> Protoporphyrin + 3 Hydrogen peroxide (R03222, EC 1.3.3.4). Catalysed by protoporphyrinogen/coproporphyrinogen III oxidase: SACTE_5262.
Step 10: Protoporphyrin => Heme. Protoporphyrin + Fe2+ <=> Heme + 2 H+ (R00310, EC 4.98.1.1). Catalysed by protoporphyrin/coproporphyrin ferrochelatase: SACTE_5018.

## Reaction sequence 2
Step 1: Cob(II)yrinate a,c diamide => Adenosyl cobyrinate a,c diamide. 2 ATP + 2 Cob(II)yrinate a,c diamide + [Reduced NADPH---hemoprotein reductase] <=> 2 Triphosphate + 2 Adenosyl cobyrinate a,c diamide + [Oxidized NADPH---hemoprotein reductase] (R12184, EC 2.5.1.17). Catalysed by cob(I)alamin adenosyltransferase: SACTE_4575; cob(I)alamin adenosyltransferase: SACTE_1277.
Step 2: Adenosyl cobyrinate a,c diamide => Adenosyl cobyrinate hexaamide. Adenosyl cobyrinate a,c diamide + 4 L-Glutamine + 4 ATP + 4 H2O <=> Adenosyl cobyrinate hexaamide + 4 L-Glutamate + 4 Orthophosphate + 4 ADP (R05225, EC 6.3.5.10). Catalysed by adenosylcobyric acid synthase: SACTE_1275.
Step 3: Adenosyl cobyrinate hexaamide => Adenosyl cobinamide. ATP + Adenosyl cobyrinate hexaamide + (R)-1-Aminopropan-2-ol <=> ADP + Orthophosphate + Adenosyl cobinamide (R07302, EC 6.3.1.10). Catalysed by adenosylcobinamide-phosphate synthase: SACTE_1274.
Step 4: Adenosyl cobinamide => Adenosyl cobinamide phosphate. Adenosyl cobinamide + ATP <=> Adenosyl cobinamide phosphate + ADP (R05221, EC 2.7.1.156). Catalysed by adenosylcobinamide kinase / adenosylcobinamide-phosphate guanylyltransferase: SACTE_1598. Alternatively: Adenosyl cobinamide + GTP <=> Adenosyl cobinamide phosphate + GDP (R06558, EC 2.7.1.156). Catalysed by adenosylcobinamide kinase / adenosylcobinamide-phosphate guanylyltransferase: SACTE_1598.
- Alternative to steps 3-4: Adenosyl cobyrinate hexaamide => Adenosyl cobinamide phosphate. Adenosyl cobyrinate hexaamide + D-1-Aminopropan-2-ol O-phosphate + ATP <=> Adenosyl cobinamide phosphate + ADP + Orthophosphate (R06529, EC 6.3.1.10). Catalysed by adenosylcobinamide-phosphate synthase: SACTE_1274.
Step 5: Adenosyl cobinamide phosphate => Adenosine-GDP-cobinamide. Adenosyl cobinamide phosphate + GTP <=> Adenosine-GDP-cobinamide + Diphosphate (R05222, EC 2.7.7.62). Catalysed by adenosylcobinamide kinase / adenosylcobinamide-phosphate guanylyltransferase: SACTE_1598.
Step 6: New starting compound: Dimethylbenzimidazole => N1-(5-Phospho-alpha-D-ribosyl)-5,6-dimethylbenzimidazole. Nicotinate D-ribonucleotide + Dimethylbenzimidazole <=> Nicotinate + N1-(5-Phospho-alpha-D-ribosyl)-5,6-dimethylbenzimidazole + H+ (R04148, EC 2.4.2.21). Catalysed by nicotinate-nucleotide--dimethylbenzimidazole phosphoribosyltransferase: SACTE_1599, SACTE_0960.
Step 7: N1-(5-Phospho-alpha-D-ribosyl)-5,6-dimethylbenzimidazole => alpha-Ribazole. N1-(5-Phospho-alpha-D-ribosyl)-5,6-dimethylbenzimidazole + H2O <=> alpha-Ribazole + Orthophosphate (R04594, EC 3.1.3.73). Catalysed by ribonuclease H / adenosylcobalamin/alpha-ribazole phosphatase: SACTE_1789.
Step 8: Adenosine-GDP-cobinamide + alpha-Ribazole => Cobamide coenzyme. Cobamide coenzyme + GMP <=> Adenosine-GDP-cobinamide + alpha-Ribazole (R05223, EC 2.7.8.26). Catalysed by adenosylcobinamide-GDP ribazoletransferase: SACTE_1601.

## Reaction sequence 3
Step 1: L-Glutamyl-tRNA(Glu) => (S)-4-Amino-5-oxopentanoate. Reaction R04109 (SACTE_2780), as in step 2 of reaction sequence 1.
Step 2: (S)-4-Amino-5-oxopentanoate => 5-Aminolevulinate. Reaction R02272 (SACTE_2731), as in step 3 of reaction sequence 1.
Step 3: 5-Aminolevulinate => Porphobilinogen. Reaction R00036 (SACTE_2777), as in step 4 of reaction sequence 1.
Step 4: Porphobilinogen => Hydroxymethylbilane. Reaction R00084 (SACTE_2779, SACTE_6475), as in step 5 of reaction sequence 1.
Step 5: Hydroxymethylbilane => Uroporphyrinogen III. Reaction R03165 (SACTE_2436, SACTE_2778), as in step 6 of reaction sequence 1.
Step 6: Uroporphyrinogen III => Coproporphyrinogen III. Reaction R03197 (SACTE_5259), as in step 7 of reaction sequence 1.
Step 7: Coproporphyrinogen III => Coproporphyrin III. Coproporphyrinogen III + 3 Oxygen <=> Coproporphyrin III + 3 Hydrogen peroxide (R04178, EC 1.3.3.15). Catalysed by protoporphyrinogen/coproporphyrinogen III oxidase: SACTE_5262.
Step 8: Coproporphyrin III => Fe-coproporphyrin III. Fe-coproporphyrin III + 2 H+ <=> Coproporphyrin III + Fe2+ (R11329, EC 4.99.1.9). Catalysed by protoporphyrin/coproporphyrin ferrochelatase: SACTE_5018.
Step 9: Fe-coproporphyrin III => Heme. Fe-coproporphyrin III + 2 Hydrogen peroxide <=> Heme + 2 CO2 + 4 H2O (R11522, EC 1.3.98.5). Catalysed by hydrogen peroxide-dependent heme synthase: SACTE_5263.

## Reaction sequence 4
Step 1: L-Glutamyl-tRNA(Glu) => (S)-4-Amino-5-oxopentanoate. Reaction R04109 (SACTE_2780), as in step 2 of reaction sequence 1.
Step 2: (S)-4-Amino-5-oxopentanoate => 5-Aminolevulinate. Reaction R02272 (SACTE_2731), as in step 3 of reaction sequence 1.
Step 3: 5-Aminolevulinate => Porphobilinogen. Reaction R00036 (SACTE_2777), as in step 4 of reaction sequence 1.
Step 4: Porphobilinogen => Hydroxymethylbilane. Reaction R00084 (SACTE_2779, SACTE_6475), as in step 5 of reaction sequence 1.
Step 5: Hydroxymethylbilane => Uroporphyrinogen III. Reaction R03165 (SACTE_2436, SACTE_2778), as in step 6 of reaction sequence 1.
Step 6: Uroporphyrinogen III => Precorrin 2. 2 S-Adenosyl-L-methionine + Uroporphyrinogen III <=> 2 S-Adenosyl-L-homocysteine + Precorrin 2 (R03194, EC 2.1.1.107). Catalysed by uroporphyrin-III C-methyltransferase / precorrin-2 dehydrogenase / sirohydrochlorin ferrochelatase: SACTE_0959; uroporphyrinogen III methyltransferase / synthase: SACTE_2778.
Step 7: Precorrin 2 => Sirohydrochlorin. Precorrin 2 + NAD+ <=> Sirohydrochlorin + NADH + H+ (R03947, EC 1.3.1.76). Catalysed by uroporphyrin-III C-methyltransferase / precorrin-2 dehydrogenase / sirohydrochlorin ferrochelatase: SACTE_0959.
Step 8: Sirohydrochlorin => Siroheme. Siroheme + 2 H+ <=> Fe2+ + Sirohydrochlorin (R02864, EC 4.99.1.4). Catalysed by uroporphyrin-III C-methyltransferase / precorrin-2 dehydrogenase / sirohydrochlorin ferrochelatase: SACTE_0959.

## Reaction sequence 5 (genes listed for only part of it)
Step 1: Uroporphyrinogen III => Precorrin 2. Reaction R03194 (SACTE_0959, SACTE_2778), as in step 6 of reaction sequence 4.
Step 2: Precorrin 2 => Sirohydrochlorin. Reaction R03947 (SACTE_0959), as in step 7 of reaction sequence 4.
Step 3: Sirohydrochlorin => Cobalt-sirohydrochlorin. Sirohydrochlorin + Cobalt ion <=> Cobalt-sirohydrochlorin + 2 H+ (R05807, EC 4.99.1.3). Catalysed by sirohydrochlorin cobaltochelatase: SACTE_1394.
Step 4: Cobalt-sirohydrochlorin => Cobalt-factor III. Cobalt-sirohydrochlorin + S-Adenosyl-L-methionine <=> Cobalt-factor III + S-Adenosyl-L-homocysteine (R05808, EC 2.1.1.151). Catalysed by precorrin-2 C20-methyltransferase / precorrin-3B C17-methyltransferase: SACTE_3449.
Step 5: Cobalt-factor III => Cobalt-precorrin 4. Reaction R11580. No gene is listed for this step.
Step 6: Cobalt-precorrin 4 => Cobalt-precorrin 5A. Cobalt-precorrin 4 + S-Adenosyl-L-methionine <=> Cobalt-precorrin 5A + S-Adenosyl-L-homocysteine (R05810, EC 2.1.1.271). Catalysed by precorrin-4/cobalt-precorrin-4 C11-methyltransferase: SACTE_3446.
Step 7: Cobalt-precorrin 5A => Cobalt-precorrin 5B. Reaction R07772. No gene is listed for this step.
Step 8: Cobalt-precorrin 5B => Cobalt-precorrin 6. Cobalt-precorrin 5B + S-Adenosyl-L-methionine <=> Cobalt-precorrin 6 + S-Adenosyl-L-homocysteine (R07773, EC 2.1.1.195). Catalysed by cobalt-precorrin-5B (C1)-methyltransferase: SACTE_3447.
Step 9: Cobalt-precorrin 6 => Cobalt-dihydro-precorrin 6. Cobalt-precorrin 6 + NADH + H+ <=> Cobalt-dihydro-precorrin 6 + NAD+ (R05812, EC 1.3.1.106). Catalysed by precorrin-6A/cobalt-precorrin-6A reductase: SACTE_3448.
Step 10: Cobalt-dihydro-precorrin 6 => Cobalt-precorrin 7. Cobalt-dihydro-precorrin 6 + S-Adenosyl-L-methionine <=> Cobalt-precorrin 7 + S-Adenosyl-L-homocysteine + CO2 (R07774, EC 2.1.1.196). Catalysed by precorrin-6B C5,15-methyltransferase / cobalt-precorrin-6B C5,C15-methyltransferase: SACTE_0961, SACTE_3445.
Step 11: Cobalt-precorrin 7 => Cobalt-precorrin 8. Cobalt-precorrin 7 + S-Adenosyl-L-methionine <=> Cobalt-precorrin 8 + S-Adenosyl-L-homocysteine (R07775, EC 2.1.1.289). Catalysed by precorrin-6B C5,15-methyltransferase / cobalt-precorrin-6B C5,C15-methyltransferase: SACTE_0961, SACTE_3445.
Step 12: Cobalt-precorrin 8 <=> Cobyrinate (R05814, EC 5.4.99.60). Catalysed by precorrin-8X/cobalt-precorrin-8 methylmutase: SACTE_3450.
Step 13: Cobyrinate => Cob(II)yrinate a,c diamide. Cobyrinate + 2 L-Glutamine + 2 ATP + 2 H2O <=> Cob(II)yrinate a,c diamide + 2 L-Glutamate + 2 ADP + 2 Orthophosphate (R05815, EC 6.3.5.11). Catalysed by cobyrinic acid a,c-diamide synthase: SACTE_1278.

## Reaction sequence 6 (genes listed for only part of it)
Step 1: Uroporphyrinogen III => Precorrin 2. Reaction R03194 (SACTE_0959, SACTE_2778), as in step 6 of reaction sequence 4.
Step 2: Precorrin 2 => Precorrin 3A. S-Adenosyl-L-methionine + Precorrin 2 <=> S-Adenosyl-L-homocysteine + Precorrin 3A + H+ (R03948, EC 2.1.1.130). Catalysed by precorrin-2 C20-methyltransferase / precorrin-3B C17-methyltransferase: SACTE_3449.
Step 3: Precorrin 3A => Precorrin 3B. Precorrin 3A + Oxygen + NADH + H+ <=> Precorrin 3B + NAD+ + H2O (R05217, EC 1.14.13.83). Catalysed by precorrin-3B synthase: SACTE_3451.
Step 4: Precorrin 3B => Precorrin 4. S-Adenosyl-L-methionine + Precorrin 3B <=> S-Adenosyl-L-homocysteine + Precorrin 4 (R05180, EC 2.1.1.131). Catalysed by precorrin-2 C20-methyltransferase / precorrin-3B C17-methyltransferase: SACTE_3449.
Step 5: Precorrin 4 => Precorrin 5. S-Adenosyl-L-methionine + Precorrin 4 <=> S-Adenosyl-L-homocysteine + Precorrin 5 (R05181, EC 2.1.1.133). Catalysed by precorrin-4/cobalt-precorrin-4 C11-methyltransferase: SACTE_3446.
Step 6: Precorrin 5 => Precorrin 6X. Reaction R05219. No gene is listed for this step.
Step 7: Precorrin 6X => Precorrin 6Y. Precorrin 6Y + NADP+ <=> Precorrin 6X + NADPH + H+ (R05150, EC 1.3.1.54). Catalysed by precorrin-6A/cobalt-precorrin-6A reductase: SACTE_3448.
Step 8: Precorrin 6Y => Precorrin 8X. 2 S-Adenosyl-L-methionine + Precorrin 6Y <=> 2 S-Adenosyl-L-homocysteine + Precorrin 8X + CO2 (R05149, EC 2.1.1.132). Catalysed by precorrin-6B C5,15-methyltransferase / cobalt-precorrin-6B C5,C15-methyltransferase: SACTE_0961, SACTE_3445.
Step 9: Precorrin 8X <=> Hydrogenobyrinate (R05177, EC 5.4.99.61). Catalysed by precorrin-8X/cobalt-precorrin-8 methylmutase: SACTE_3450.
Step 10: Hydrogenobyrinate => Hydrogenobyrinate a,c diamide. Hydrogenobyrinate + 2 L-Glutamine + 2 ATP + 2 H2O <=> Hydrogenobyrinate a,c diamide + 2 Orthophosphate + 2 L-Glutamate + 2 ADP (R05224, EC 6.3.5.9). Catalysed by cobyrinic acid a,c-diamide synthase: SACTE_1278.
Step 11: Hydrogenobyrinate a,c diamide => Cob(II)yrinate a,c diamide. Hydrogenobyrinate a,c diamide + Cobalt ion + ATP + H2O <=> Cob(II)yrinate a,c diamide + Orthophosphate + ADP + H+ (R05227, EC 6.6.1.2). Catalysed by cobaltochelatase CobN: SACTE_3452.

## Further reactions
- Glycine => 5-Aminolevulinate. Succinyl-CoA + Glycine <=> 5-Aminolevulinate + CoA + CO2 (R00830, EC 2.3.1.37). Catalysed by 5-aminolevulinate synthase: SACTE_2174.
- Cob(I)yrinate a,c diamide => Adenosyl cobyrinate a,c diamide. Cob(I)yrinate a,c diamide + ATP <=> Adenosyl cobyrinate a,c diamide + Triphosphate (R05220, EC 2.5.1.17). Catalysed by cob(I)alamin adenosyltransferase: SACTE_4575; cob(I)alamin adenosyltransferase: SACTE_1277.
- Uroporphyrinogen I => Coproporphyrinogen I. Uroporphyrinogen I <=> Coproporphyrinogen I + 4 CO2 (R04972, EC 4.1.1.37). Catalysed by uroporphyrinogen decarboxylase: SACTE_5259.
- Protoporphyrin => Magnesium protoporphyrin. ATP + Protoporphyrin + Magnesium cation + H2O <=> ADP + Orthophosphate + Magnesium protoporphyrin + 2 H+ (R03877, EC 6.6.1.1). Catalysed by magnesium chelatase subunit D: SACTE_1276.
- Fe2+ => Fe3+. Oxygen + 4 Fe2+ + 4 H+ <=> 4 Fe3+ + 2 H2O (R00078, EC 1.16.3.1). Catalysed by bacterioferritin: SACTE_1546, SACTE_2516; multicopper oxidase: SACTE_1680.
- Biliverdin => Bilirubin. Bilirubin + Oxidised coenzyme F420-(gamma-Glu)n <=> Biliverdin + Reduced coenzyme F420-(gamma-Glu)n (R12481, EC 1.3.98.-). Catalysed by F420H(2)-dependent biliverdin reductase: SACTE_0580, SACTE_3089.
- Heme => Heme O. Heme + H2O + trans,trans-Farnesyl diphosphate <=> Heme O + Diphosphate (R07411, EC 2.5.1.141). Catalysed by heme o synthase: SACTE_1354.
- Heme O => Heme A. Heme O + H2O + 2 Acceptor <=> Heme A + 2 Reduced acceptor (R07412, EC 1.17.99.9). Catalysed by heme a synthase: SACTE_1352.
- Heme => Biliverdin + Fe2+. Heme + 6 Reduced ferredoxin + 3 Oxygen + 6 H+ <=> Biliverdin + Fe2+ + CO + 6 Oxidized ferredoxin + 3 H2O (R11579, EC 1.14.15.20). Catalysed by heme oxygenase (biliverdin-producing, ferredoxin): SACTE_1699.
- Cob(I)alamin => Cobamide coenzyme. ATP + Cob(I)alamin <=> Triphosphate + Cobamide coenzyme (R01492, EC 2.5.1.17). Catalysed by cob(I)alamin adenosyltransferase: SACTE_4575; cob(I)alamin adenosyltransferase: SACTE_1277.
- Cobinamide => Adenosyl cobinamide. ATP + Cobinamide <=> Triphosphate + Adenosyl cobinamide (R07268, EC 2.5.1.17). Catalysed by cob(I)alamin adenosyltransferase: SACTE_4575; cob(I)alamin adenosyltransferase: SACTE_1277.

## Compounds on the reference map, across all species
L-Glutamate; Heme; Glycine; L-Threonine; Cobamide coenzyme; 5-Aminolevulinate; Bilirubin; Biliverdin; Cytochrome c; Cob(II)alamin; Siroheme; Cob(I)alamin; Porphobilinogen; Aquacob(III)alamin; Hydroxymethylbilane; Uroporphyrinogen III; Protoporphyrinogen IX; Hemoglobin; Chlorophyllide; Protoporphyrin; Precorrin 2; Uroporphyrin III; 4,5-Dioxopentanoate; Cyanocobalamin; Protochlorophyllide; L-Glutamyl-tRNA(Glu); Transferrin[Fe(II)]2; Dimethylbenzimidazole; Transferrin[Fe(III)]2; (R)-1-Aminopropan-2-ol; Coproporphyrinogen III; Aminoimidazole ribotide; Magnesium protoporphyrin; (S)-4-Amino-5-oxopentanoate; D-1-Aminopropan-2-ol O-phosphate; Magnesium protoporphyrin monomethyl ester; N1-(5-Phospho-alpha-D-ribosyl)-5,6-dimethylbenzimidazole; Chlorophyll a; Chlorophyll b; Uroporphyrinogen I; Uroporphyrin I; Coproporphyrinogen I; Coproporphyrin I; Coproporphyrin III; Precorrin 3A; Cobyrinate; Cobinamide; alpha-Ribazole; Coenzyme F430; Sirohydrochlorin; Apoferritin; Apotransferrin; Oxyhemoglobin; Myoglobin; Cytochrome a; Catalase; Peroxidase; (3Z)-Phycocyanobilin; Bilirubin beta-diglucuronide; L-Urobilinogen; I-Urobilinogen; D-Urobilinogen; L-Urobilin; Urobilin; D-Urobilin; Pheophytin a; Bacteriopheophytin; (3Z)-Phycoerythrobilin; (3Z)-Phytochromobilin; Precorrin 6Y; Precorrin 6X; Hydrogenobyrinate; Precorrin 3B; Precorrin 4; Precorrin 8X; Precorrin 5; Hydrogenobyrinate a,c diamide; Cob(II)yrinate a,c diamide; Cob(I)yrinate a,c diamide; Adenosyl cobyrinate a,c diamide; Adenosyl cobyrinate hexaamide; Adenosyl cobinamide; Adenosyl cobinamide phosphate; Adenosine-GDP-cobinamide; Bacteriochlorophyll a; Bacteriochlorophyll b; Cobalt-sirohydrochlorin; Cobalt-precorrin 4; Cobalt-precorrin 6; Cobalt-dihydro-precorrin 6; Cobalt-precorrin 8; 15,16-Dihydrobiliverdin; 13(1)-Hydroxy-magnesium-protoporphyrin IX 13-monomethyl ester; 13(1)-Oxo-magnesium-protoporphyrin IX 13-monomethyl ester; Divinylprotochlorophyllide; Divinyl chlorophyllide a; Divinylchlorophyll a; Zn-Bacteriochlorophyll a; L-Threonine O-3-phosphate; Fe2+; Fe3+; Heme A; Heme O; Cobalt-precorrin 5A; Cobalt-precorrin 5B; Cobalt-precorrin 7; 7(1)-Hydroxychlorophyllide a; Chlorophyllide b; Cobalt-factor III; Pheophorbide a; Red chlorophyll catabolite; Pyropheophorbide a; Primary fluorescent chlorophyll catabolite; 7(1)-Hydroxychlorophyll a; 3-Vinylbacteriochlorophyllide a; 3-Hydroxyethylbacteriochlorophyllide a; 3-Hydroxyethylchlorophyllide a; Bacteriochlorophyllide a; Bacteriochlorophyllide b; 8-Ethyl-12-methyl-3-vinylbacteriochlorophyllide d; Bacteriochlorophyllide d; Bacteriochlorophyllide c; Bacteriochlorophyll d; Bacteriochlorophyll c; Ferritin; 5-Oxo-delta-bilirubin; Geranylgeranyl bacteriochlorophyllide a; Fe-coproporphyrin III; 8,12-Diethyl-3-vinylbacteriochlorophyllide d; 12-Ethyl-8-propyl-3-vinylbacteriochlorophyllide d; 12-Ethyl-8-isobutyl-3-vinylbacteriochlorophyllide d; 8-Ethyl-12-methylbacteriochlorophyllide d; 8,12-Diethylbacteriochlorophyllide d; 12-Ethyl-8-propylbacteriochlorophyllide d; 12-Ethyl-8-isobutylbacteriochlorophyllide d; Geranylgeranyl bacteriochlorophyllide b; Nickel-sirohydrochlorin; Nickel-sirohydrochlorin a,c-diamide; 15,17(3)-Seco-F430-17(3)-acid; Bacteriochlorophyllide e; Biliverdin-IX-delta; Biliverdin-IX-beta; 5-Hydroxybenzimidazole; 12,18-Didecarboxysiroheme; Dihydro-heme d1; Heme d1; 5-Methoxybenzimidazole; 5-Methoxy-6-methylbenzimidazole

Name of this pathway: Porphyrin metabolism - Streptomyces sp. SirexAA-E
KEGG pathway ssx00860
Class: Metabolism > Metabolism of cofactors and vitamins

Porphyrins are a group of chemical compounds with the backbone ring structure consisting of four linked pyrrole units. Metal complexes of porphyrins, as well as those of corrinoids with the one-carbon shorter ring structure, play important biological roles. They include iron-containing heme, magnesium-containing chlorophyll, nickel-containing coenzyme F430 and cobalt-containing cobamide (such as vitamin B12 coenzyme) as shown in this map.

## Modules complete in this genome
- Heme biosynthesis, plants and bacteria, glutamate => heme (M00121)
- Cobalamin biosynthesis, cobyrinate a,c-diamide => cobalamin (M00122)
- Siroheme biosynthesis, glutamyl-tRNA => siroheme (M00846)
- Heme biosynthesis, bacteria, glutamyl-tRNA => coproporphyrin III => heme (M00926)

## Related pathways
- Purine metabolism; Alanine, aspartate and glutamate metabolism; Glycine, serine and threonine metabolism; Riboflavin metabolism
